1263051.0 (lanl/friendlyNets): Carbon fixation in photosynthetic organisms
Organism: Bacteroides pectinophilus CAG:437
3 reactions and 2 genes.
The model file names no subsystems; reactions are grouped by the subsystem or pathway that their identifiers have in BiGG, VMH, KEGG or MetaCyc, so a group may be only a fragment of its pathway.

1. Sedoheptulose 1,7-bisphosphate D-glyceraldehyde-3-phosphate-lyase (rxn01334_c0), EC 4.1.2.-, 4.1.2.13
   Sedoheptulose 1,7-bisphosphate ⇌ D-Erythrose4-phosphate + Glycerone-phosphate  (cytosol)
   Genes: CDD58773.1

2. D-Fructose 6-phosphate:D-glyceraldehyde-3-phosphate glycolaldehyde transferase (rxn00785_c0), EC 2.2.1.1
   D-fructose-6-phosphate + Glyceraldehyde3-phosphate ⇌ D-Xylulose5-phosphate + D-Erythrose4-phosphate  (cytosol)
   Genes: CDD58632.1

3. D-fructose-6-phosphate D-erythrose-4-phosphate-lyase (adding phosphate, acetyl-phosphate-forming) (rxn15060_c0), EC 4.1.2.22
   6-O-phosphonato-beta-D-fructofuranose + Phosphate → H2O + Acetylphosphate + D-Erythrose4-phosphate  (cytosol)